Vitamin B12 metabolism in Collinsella sp 4 8 47FAA
Subsystem of AGORA2 Collinsella sp 4 8 47FAA, a genome-scale metabolic model of Collinsella sp 4 8 47FAA, version 2.01. It holds 18 reactions and 10 genes.

reaction | equation | compartment | EC | gene rule | PMID
Cobinamide adenyltransferase | ATP + Cobinamide + proton <=> Adenosyl cobinamide + triphosphate(5-) | cytosol | 2.5.1.17 | HMPREF9463_RS07765 or HMPREF9463_RS07465 | -
Adenosyl cobinamide kinase | Adenosyl cobinamide + ATP => Adenosyl cobinamide phosphate + ADP + proton | cytosol | 2.7.1.156 | HMPREF9463_RS07735 | -
Adenosyl cobinamide phosphate guanyltransferase | Adenosyl cobinamide phosphate + GTP + proton => Adenosine-GDP-cobinamide + Diphosphate | cytosol | 2.7.1.156 | HMPREF9463_RS07735 | -
Adenosylcobalamin 5-phosphate synthase | Adenosine-GDP-cobinamide + N1-(alpha-D-ribosyl)-5,6-dimethylbenzimidazole => Adenosylcobalamin + GMP + proton | cytosol | 3.1.3.73 | HMPREF9463_RS07740 | -
Adenosyl cobinamide kinase (GTP) | Adenosyl cobinamide + GTP => Adenosyl cobinamide phosphate + GDP + proton | cytosol | 2.7.1.156 | HMPREF9463_RS07735 | -
precorrin-3B C17-methyltransferase | S-Adenosyl-L-methionine + cobalt-precorrin 3 => S-Adenosyl-L-homocysteine + cobalt-precorrin 4 | cytosol | 2.1.1.131 | HMPREF9463_RS07715 | -
precorrin-4 C11-methyltransferase | S-Adenosyl-L-methionine + cobalt-precorrin 4 => S-Adenosyl-L-homocysteine + cobalt-precorrin 5 + proton | cytosol | 2.1.1.133 | HMPREF9463_RS07700 | -
precorrin-8X methylmutase | cobalt-precorrin 8 <=> Cobyrinate | cytosol | 5.4.1.2 | HMPREF9463_RS07770 | -
Oxygen Independent coproporphyrinogen-III oxidase | 2 S-Adenosyl-L-methionine + Coproporphyrinogen III => 2 Carbon dioxide + 2 5-Deoxyadenosine + 2 L-methionine + Protoporphyrinogen IX | cytosol | 1.3.99.22 | - | -
cob(I)yrinic acid a,c-diamide adenosyltransferase | ATP + Cob(I)yrinate a,c diamide + proton => Adenosyl cobyrinate diamide + triphosphate(5-) | cytosol | 2.5.1.17 | HMPREF9463_RS07465 or HMPREF9463_RS07765 | -
adenosylcobyric acid synthase (glutamine-hydrolysing) | Adenosyl cobyrinate diamide + 4 ATP + 4 L-glutamine + 4 Water => adenosyl-cobyric acid + 4 ADP + 4 L-glutamate + 4 proton + 4 hydrogenphosphate | cytosol | 6.3.5.10 | HMPREF9463_RS07760 | -
adenosylcobinamide-phosphate synthase | adenosyl-cobyric acid + 1-Aminopropan-2-ol + ATP => Adenosyl cobinamide + ADP + proton + hydrogenphosphate | cytosol | 6.3.1.10 | HMPREF9463_RS07750 | -
adenosylcobinamide-phosphate synthase | adenosyl-cobyric acid + D-1-Aminopropan-2-ol O-phosphate + ATP => Adenosyl cobinamide phosphate + ADP + proton + hydrogenphosphate | cytosol | 6.3.1.10 | HMPREF9463_RS07750 | -
precorrin-3B C17-methyltransferase | S-Adenosyl-L-methionine + Precorrin 3B => S-Adenosyl-L-homocysteine + 3 proton + Precorrin 4 | cytosol | 2.1.1.131 | HMPREF9463_RS07715 | -
precorrin-4 C11-methyltransferase | S-Adenosyl-L-methionine + Precorrin 4 => S-Adenosyl-L-homocysteine + proton + Precorrin 5 | cytosol | 2.1.1.133 | HMPREF9463_RS07700 | -
precorrin-8X methylmutase | proton + Precorrin 8 => Hydrogenobyrinate | cytosol | 5.4.1.2 | HMPREF9463_RS07770 | -
alpha-ribazole 5-phosphate phosphatase | N1-(5-Phospho-alpha-D-ribosyl)-5,6-dimethylbenzimidazole + Water => hydrogenphosphate + N1-(alpha-D-ribosyl)-5,6-dimethylbenzimidazole | cytosol | 3.1.3.- | - | -
sirohydrochlorin cobaltochelatase, irreversible | Co2+ + sirohydrochlorin => cobalt-precorrin 2 + proton | cytosol | 4.99.1.3 | HMPREF9463_RS07695 | -

Genes: HMPREF9463_RS07735, HMPREF9463_RS07750, HMPREF9463_RS07760, HMPREF9463_RS07740, HMPREF9463_RS07765, HMPREF9463_RS07465, HMPREF9463_RS07715, HMPREF9463_RS07700, HMPREF9463_RS07770, HMPREF9463_RS07695